Tyrosine metabolism in Akkermansia sp KLE1798
Subsystem of AGORA2 Akkermansia sp KLE1798, a genome-scale metabolic model of Akkermansia sp KLE1798, version 2.01. It holds 5 reactions and 5 genes.

reaction | equation | compartment | EC | gene rule | PMID
5C2O3EDDC: 5 carboxy 2 oxohept 3 enedioate decarboxylation | 5-Carboxy-2-oxohept-3-enedioate + H+ => 2-Hydroxyhepta-2-4-dienedioate + CO2 | cytosol | 4.1.1.68 | HMPREF3039_RS12255 | -
HHDDI: 2-hydroxyhepta-2,4-diene-1,7-dioate isomerase | 2-Hydroxyhepta-2-4-dienedioate <=> 2-Oxohept-3-ene-1,7-dioate | cytosol | 4.1.1.68 | HMPREF3039_RS12255 | -
PPND: prephenate dehydrogenase | NAD+ + Prephenate => 3-(4-hydroxyphenyl)pyruvate + CO2 + NADH | cytosol | 1.3.1.12 | HMPREF3039_RS09860 | -
TYRTA: Tyrosine Transaminase | 2-Oxoglutarate + L-tyrosine <=> 3-(4-hydroxyphenyl)pyruvate + L-glutamate | cytosol | 2.6.1.1, 2.6.1.5, 2.6.1.57, 2.6.1.9 | (HMPREF3039_RS10845 or HMPREF3039_RS06370) or (unknown gene and HMPREF3039_RS00890) | -
PPND2: PrephenateNADP+ oxidoreductase(decarboxylating) | NADP+ + Prephenate => 3-(4-hydroxyphenyl)pyruvate + CO2 + NADPH | cytosol | 1.3.1.13 | HMPREF3039_RS09860 | -

Genes: HMPREF3039_RS12255, HMPREF3039_RS09860, HMPREF3039_RS10845, HMPREF3039_RS06370, HMPREF3039_RS00890